Purine and Pyrimidine Biosynthesis in an organism or community that the file does not name
Subsystem of SRR9222439.asm1 (Gibbons-Lab/2021_microbiome_course_data), a genome-scale metabolic model of an organism or community that the file does not name. It holds 28 reactions and 33 genes.
The model file names no subsystems; reactions are grouped by the subsystem or pathway that their identifiers have in BiGG, VMH, KEGG or MetaCyc, so a group may be only a fragment of its pathway.

reaction | equation | compartment | EC | gene rule | PMID
ADSS: Adenylosuccinate synthase | L-Aspartate + GTP + IMP -> N6-(1,2-Dicarboxyethyl)-AMP + GDP + 2 H+ + Phosphate | cytosol | 6.3.4.4 | k141_56_41 | -
ADSL1r: Adenylsuccinate lyase | N6-(1,2-Dicarboxyethyl)-AMP <-> AMP + Fumarate | cytosol | 4.3.2.2 | k141_56_40 | -
ADSL2r: Adenylosuccinate lyase | (S)-2-[5-Amino-1-(5-phospho-D-ribosyl)imidazole-4-carboxamido]succinate <-> 5-Amino-1-(5-Phospho-D-ribosyl)imidazole-4-carboxamide + Fumarate | cytosol | 4.3.2.2 | k141_56_40 | -
AICART: Phosphoribosylaminoimidazolecarboxamide formyltransferase | 10-Formyltetrahydrofolate + 5-Amino-1-(5-Phospho-D-ribosyl)imidazole-4-carboxamide <-> 5-Formamido-1-(5-phospho-D-ribosyl)imidazole-4-carboxamide + 5,6,7,8-Tetrahydrofolate | cytosol | 2.1.2.3 | k141_0_15 or k141_18_56 | -
IMPC: IMP cyclohydrolase | H2O + IMP <-> 5-Formamido-1-(5-phospho-D-ribosyl)imidazole-4-carboxamide | cytosol | 2.1.2.3, 3.5.4.10 | k141_0_15 or k141_18_56 | -
GARFT: Phosphoribosylglycinamide formyltransferase | 10-Formyltetrahydrofolate + N1-(5-Phospho-D-ribosyl)glycinamide <-> N2-Formyl-N1-(5-phospho-D-ribosyl)glycinamide + H+ + 5,6,7,8-Tetrahydrofolate | cytosol | 2.1.2.2 | k141_0_14 or k141_0_16 or k141_76_428 | -
PRFGS: Phosphoribosylformylglycinamidine synthase | ATP + N2-Formyl-N1-(5-phospho-D-ribosyl)glycinamide + L-Glutamine + H2O -> ADP + 2-(Formamido)-N1-(5-phospho-D-ribosyl)acetamidine + L-Glutamate + 2 H+ + Phosphate | cytosol | 6.3.5.3 | k141_76_543 | -
PRAIS: Phosphoribosylaminoimidazole synthase | ATP + 2-(Formamido)-N1-(5-phospho-D-ribosyl)acetamidine -> ADP + 5-amino-1-(5-phospho-D-ribosyl)imidazole + H+ + Phosphate | cytosol | 6.3.3.1 | k141_0_13 or k141_0_16 | -
AIRC2: Phosphoribosylaminoimidazole carboxylase | 5-amino-1-(5-phospho-D-ribosyl)imidazole + ATP + Bicarbonate -> 5-phosphoribosyl-5-carboxyaminoimidazole + ADP + H+ + Phosphate | cytosol | 6.3.4.18 | k141_76_371 | -
AIRC3: Phosphoribosylaminoimidazole carboxylase (mutase rxn) | 5-amino-1-(5-phospho-D-ribosyl)imidazole-4-carboxylate <-> 5-phosphoribosyl-5-carboxyaminoimidazole | cytosol | 5.4.99.18 | k141_0_11 or k141_76_371 | -
DHORDfum: Fumarate dependent DHORD | (S)-Dihydroorotate + Fumarate -> Orotate + Succinate | cytosol | 1.3.98.1 | k141_35_48 | -
ORPT: Orotate phosphoribosyltransferase | Orotidine 5'-phosphate + Diphosphate <-> Orotate + 5-Phospho-alpha-D-ribose 1-diphosphate | cytosol | 2.4.2.10 | k141_35_46 | -
GLUPRT: Glutamine phosphoribosyldiphosphate amidotransferase | L-Glutamine + H2O + 5-Phospho-alpha-D-ribose 1-diphosphate -> L-Glutamate + Diphosphate + 5-Phospho-beta-D-ribosylamine | cytosol | 2.4.2.14 | k141_0_12 | -
PRAGSr: Phosphoribosylglycinamide synthase | ATP + Glycine + 5-Phospho-beta-D-ribosylamine <-> ADP + N1-(5-Phospho-D-ribosyl)glycinamide + H+ + Phosphate | cytosol | 6.3.4.13 | k141_0_16 | -
GART: GAR transformylase-T | ATP + Formate + N1-(5-Phospho-D-ribosyl)glycinamide -> ADP + N2-Formyl-N1-(5-phospho-D-ribosyl)glycinamide + H+ + Phosphate | cytosol | 2.1.2.- | k141_0_14 | -
ASPCT: Aspartate carbamoyltransferase | L-Aspartate + Carbamoyl phosphate -> N-Carbamoyl-L-aspartate + H+ + Phosphate | cytosol | 2.1.3.2 | k141_35_50 or k141_35_53 or (k141_35_52 and k141_35_53) | -
DHORTS: Dihydroorotase | (S)-Dihydroorotate + H2O <-> N-Carbamoyl-L-aspartate + H+ | cytosol | 3.5.2.3 | k141_35_52 or k141_35_53 | -
CTPS2: CTP synthase (glutamine) | ATP + L-Glutamine + H2O + UTP -> ADP + CTP + L-Glutamate + 2 H+ + Phosphate | cytosol | 6.3.4.2 | k141_56_329 | -
DHORD2: Dihydoorotic acid dehydrogenase (quinone8) | (S)-Dihydroorotate + Ubiquinone-8 -> Orotate + Ubiquinol-8 | cytosol | - | k141_35_48 or k141_35_49 or (k141_35_48 and k141_35_49) | -
DHORD5: Dihydroorotic acid (menaquinone-8) | (S)-Dihydroorotate + Menaquinone 8 -> Menaquinol 8 + Orotate | cytosol | - | k141_35_48 or (k141_35_48 and k141_35_49) | -
DHORDi: Dihydoorotic acid dehydrogenase  irreversible | (S)-Dihydroorotate + O2 -> Hydrogen peroxide + Orotate | cytosol | 1.3.99.11 | k141_35_48 or (k141_35_48 and k141_76_506) | -
IMPD: IMP dehydrogenase | H2O + IMP + NAD+ -> H+ + NADH + Xanthosine 5'-phosphate | cytosol | 1.1.1.205 | k141_0_17 or k141_76_473 | -
GMPS: GMP synthase | ATP + Ammonium + Xanthosine 5'-phosphate -> AMP + GMP + 2 H+ + Diphosphate | cytosol | 6.3.5.2 | k141_72_28 or k141_81_93 | -
GK2: Guanylate kinase  GMPdATP | DATP + GMP <-> DADP + GDP | cytosol | 2.7.4.8 | k141_76_422 | -
GMPS2: GMP synthase | ATP + L-Glutamine + H2O + Xanthosine 5'-phosphate -> AMP + L-Glutamate + GMP + 2 H+ + Diphosphate | cytosol | 6.3.5.2 | k141_72_28 or k141_81_93 | -
OMPDC: Orotidine-5'-phosphate decarboxylase | H+ + Orotidine 5'-phosphate -> CO2 + UMP | cytosol | 4.1.1.23 | k141_35_46 or k141_35_47 | -
PRASCSi: Phosphoribosylaminoimidazolesuccinocarboxamide synthase | 5-amino-1-(5-phospho-D-ribosyl)imidazole-4-carboxylate + L-Aspartate + ATP -> (S)-2-[5-Amino-1-(5-phospho-D-ribosyl)imidazole-4-carboxamido]succinate + ADP + H+ + Phosphate | cytosol | 6.3.2.6 | k141_56_71 or k141_81_23 | -
YUMPS: YUMP synthetase | Alpha-D-Ribose 5-phosphate + Uracil <-> H2O + Pseudouridine 5 phosphate | cytosol | - | k141_68_9 or k141_76_36 or k141_76_413 or (k141_18_60 and k141_76_479) | -

Genes: k141_56_40, k141_56_41, k141_0_15, k141_18_56, k141_76_371, k141_0_11, k141_35_50, k141_35_53, k141_35_52, k141_56_329, k141_35_48, k141_35_49, k141_76_506, k141_0_14, k141_0_16, k141_76_428, k141_76_422, k141_0_12, k141_72_28, k141_81_93, k141_0_17, k141_76_473, k141_35_46, k141_35_47, k141_0_13, k141_56_71, k141_81_23, k141_76_543, k141_68_9, k141_76_36, k141_76_413, k141_18_60, k141_76_479